Exchange/demand reaction in Photorhabdus luminescens NBAII H75HRPL105
Subsystem of AGORA2 Photorhabdus luminescens NBAII H75HRPL105, a genome-scale metabolic model of Photorhabdus luminescens NBAII H75HRPL105, version 2.01. It holds 128 reactions and 102 genes.
Reactions are grouped by the subsystem they have in other AGORA2 strains.

reaction | equation | compartment | EC | gene rule | PMID
DM_atp_c_: Demand for ATP, Cytosolic | ATP + H2O → ADP + H+ + phosphate | cytoplasm | - | - | -
dreplication: DNA replication | → DNA replication | cytoplasm | - | unknown gene and X537_RS09620 and X537_RS16520 and unknown gene and X537_RS13870 and X537_RS03075 and X537_RS17090 and X537_RS15200 and X537_RS16665 and X537_RS16670 and X537_RS13880 and X537_RS04355 and unknown gene and X537_RS19695 and unknown gene and X537_RS19395 and unknown gene and X537_RS18355 and unknown gene and X537_RS10205 and (X537_RS19025 or X537_RS21205) and X537_RS13865 and unknown gene | -
pbiosynthesis: Protein biosynthesis | → Protein biosynthesis | cytoplasm | - | X537_RS14105 and X537_RS09020 and X537_RS08095 and X537_RS19055 and X537_RS14115 and X537_RS03310 and X537_RS00855 and X537_RS03305 and X537_RS08010 and X537_RS00865 and X537_RS18345 and X537_RS08025 and X537_RS00860 and X537_RS08035 and X537_RS13950 and X537_RS00870 and X537_RS08055 and X537_RS20825 and X537_RS08060 and X537_RS13115 and X537_RS01070 and X537_RS22245 and X537_RS08030 and X537_RS07545 and X537_RS16335 and X537_RS04405 and X537_RS13945 and X537_RS09025 and unknown gene and X537_RS08040 and X537_RS17540 and X537_RS15740 and X537_RS20830 and X537_RS08085 and (X537_RS17085 or X537_RS14640) and X537_RS19405 and X537_RS08100 and X537_RS21010 and X537_RS16340 and X537_RS20820 and X537_RS08570 and X537_RS08075 and X537_RS08070 and X537_RS16525 and X537_RS14100 and X537_RS12310 and X537_RS08105 and X537_RS17525 and X537_RS08005 and X537_RS08160 and unknown genes and X537_RS08065 and X537_RS03245 and X537_RS08120 and X537_RS08045 and X537_RS08080 and X537_RS08090 and X537_RS02265 and X537_RS08050 and (X537_RS23790 or X537_RS23635) and X537_RS15100 and X537_RS08015 and X537_RS08125 and X537_RS02795 and X537_RS00845 and X537_RS02785 and X537_RS15015 and unknown gene and X537_RS08020 and X537_RS02410 and X537_RS08115 and X537_RS08135 and X537_RS13860 and X537_RS21365 and X537_RS00020 and X537_RS19060 | -
rtranscription: RNA transcription | → RNA transcription | cytoplasm | - | unknown gene and X537_RS20815 and X537_RS16550 and X537_RS13855 and X537_RS07525 and unknown gene and X537_RS16515 and X537_RS13680 and X537_RS17535 and X537_RS08130 and unknown gene and X537_RS20810 and X537_RS10390 | -
Boundary reactions, cytoplasm, leaves the system: 4-Hydroxy-benzyl alcohol; 5-deoxyribose; Hydroquinone; Biotin.
Boundary reactions, cytoplasm, both ways: 4,5-dihydroxy-2,3-pentanedione; Produced biomass; Peptidoglycan polymer (n-1 subunits).
Boundary reactions, extracellular, both ways: meso-2,6-Diaminoheptanedioate; (3,4-dihydroxyphenyl)acetate; 3-Hydroxyphenylacetate; 4-hydroxyphenylacetate; Acetate; N-acetyl-D-glucosamine; Adenosylcobalamin; D-alanine; L-alanyl-L-aspartate; L-alanyl-L-glutamine; L-alanyl-L-glutamate; L-alanylglycine; L-alanyl-L-histidine; L-alanyl-L-leucine; L-alanyl-L-threonine; Arbutin; L-arginine; L-aspartate; Biotin; calcium(2+); Cob(I)alamin; Cob(II)alamin; Cadmium; cellobiose; L-cysteinylglycine; Citrate; Chloride; Carbon dioxide; Co2+; Cu2+; laurate; 2-deoxy-D-ribose; Fe2+; Fe3+; Formate; D-Fructose; Fumarate; galactitol; D-Glucosamine; glycolaldehyde; D-glucose; L-glutamate; Glycine; Glycyl-L-asparagine; Glycyl-L-aspartate; glycine betaine; Glycerol; Glycerol 3-phosphate; Gly-Cys; Glycyl-L-glutamine; Glycyl-L-glutamate; Glycylleucine; Glycyl-L-methionine; Glycylphenylalanine; Glycylproline; Glycyl-L-tyrosine; proton; Water; Hexadecanoate (n-C16:0); Hg2+; L-isoleucine; Indole; myo-inositol; potassium; D-lactate; L-leucine; L-lysine; L-malate; Maltose; Maltohexaose; maltotriose; D-Mannose; D-Methionine; L-methionine; L-methionyl-L-alanine; L-methionine-R-sulfoxide; L-Methionine Sulfoxide; magnesium; Mn2+; D-Mannitol; Sodium; Ammonium; nickel; NMN; O2; octadecanoate (n-C18:0); Ornithine; Lead; L-phenylalanine; Protoheme; hydrogenphosphate; (R)-Pantothenate; Diphosphate; Phenylpropanoate; L-proline; D-ribose; Riboflavin; Salicin; D-glucitol; D-serine; L-serine; Siroheme; sulfate; Spermidine; Succinate; Sucrose; Taurine; Thiamin; Trehalose; L-tryptophan; thiosulfate(2-); tetradecanoate (n-C14:0); L-tyrosine; uracil; L-valine; Xanthine; Zinc.

Genes: X537_RS09620, X537_RS16520, X537_RS13870, X537_RS03075, X537_RS17090, X537_RS15200, X537_RS16665, X537_RS16670, X537_RS13880, X537_RS04355, X537_RS19695, X537_RS19395, X537_RS18355, X537_RS10205, X537_RS19025, X537_RS21205, X537_RS13865, X537_RS14105, X537_RS09020, X537_RS08095, X537_RS19055, X537_RS14115, X537_RS03310, X537_RS00855, X537_RS03305, X537_RS08010, X537_RS00865, X537_RS18345, X537_RS08025, X537_RS00860, X537_RS08035, X537_RS13950, X537_RS00870, X537_RS08055, X537_RS20825, X537_RS08060, X537_RS13115, X537_RS01070, X537_RS22245, X537_RS08030, X537_RS07545, X537_RS16335, X537_RS04405, X537_RS13945, X537_RS09025, X537_RS08040, X537_RS17540, X537_RS15740, X537_RS20830, X537_RS08085, X537_RS17085, X537_RS14640, X537_RS19405, X537_RS08100, X537_RS21010, X537_RS16340, X537_RS20820, X537_RS08570, X537_RS08075, X537_RS08070, X537_RS16525, X537_RS14100, X537_RS12310, X537_RS08105, X537_RS17525, X537_RS08005, X537_RS08160, X537_RS08065, X537_RS03245, X537_RS08120, X537_RS08045, X537_RS08080, X537_RS08090, X537_RS02265, X537_RS08050, X537_RS23790, X537_RS23635, X537_RS15100, X537_RS08015, X537_RS08125, X537_RS02795, X537_RS00845, X537_RS02785, X537_RS15015, X537_RS08020, X537_RS02410, X537_RS08115, X537_RS08135, X537_RS13860, X537_RS21365, X537_RS00020, X537_RS19060, X537_RS20815, X537_RS16550, X537_RS13855, X537_RS07525, X537_RS16515, X537_RS13680, X537_RS17535, X537_RS08130, X537_RS20810, X537_RS10390